Zeatin biosynthesis in Campylobacter coli H6
Subsystem of AGORA2 Campylobacter coli H6, a genome-scale metabolic model of Campylobacter coli H6, version 2.01. It holds 3 reactions and 3 genes.

- ATP + Dimethylallyl diphosphate + proton <=> Isopentenyladenosine-5-triphosphate + Diphosphate in the cytosol. 2-Isopentenyl-diphosphate:ATP delta2-isopentenyltransferase, encoded by WP_002789858.1 or CCO91_RS05970.
- O-Acetyl-L-serine + trans-Zeatin <=> Acetate + proton + Lupinate in the cytosol. O-Acetyl-L-serine acetate-lyase (adding N6-substituted adenine), encoded by WP_002781555.1.
- ADP + Dimethylallyl diphosphate + proton <=> Isopnetenyladenosine-5-diphosphate + Diphosphate in the cytosol. 2-Isopentenyl-diphosphate:ADP delta2-isopentenyltransferase, encoded by CCO91_RS05970 or WP_002789858.1.

Genes: WP_002789858.1, CCO91_RS05970, WP_002781555.1